Pathway: Secondary bile acid biosynthesis - Pseudomonas putida H8234
KEGG pathway pput00121
Organism: Pseudomonas putida H8234 (Prokaryotes > Bacteria > other Gammaproteobacteria > Pseudomonas)
The steps and any description are KEGG's general ones. This genome's genes are matched to them by orthology.
Class: Metabolism > Lipid metabolism

## Genes
  L483_14070: glucose-1-dehydrogenase [K00076; EC 1.1.1.159]
